Fatty acid synthesis in Escherichia coli 4 0967
Subsystem of AGORA2 Escherichia coli 4 0967, a genome-scale metabolic model of Escherichia coli 4 0967, version 2.01. It holds 132 reactions and 14 genes.

reaction | equation | compartment | EC | gene rule | PMID
2-methylpropionyl-ACPmalonyl-[acyl-carrier-protein] C-acyltransferase (decarboxylating) | 2-methylpropionyl-ACP,isobutyryl-ACP + H+ + Malonyl-[acyl-carrier protein] -> 4-methyl-3-oxo-pentanoyl-ACP + acyl carrier protein + CO2 | cytosol | 2.3.1.41 | EC40967_RS29115 and EC40967_RS29095 | -
4-methyl-3-oxo-pentanoyl-ACPNADP+ oxidoreductase | 4-methyl-3-oxo-pentanoyl-ACP + H+ + NADPH <-> 4-methyl-3-hydroxy-pentanoyl-ACP + NADP+ | cytosol | 1.1.1.100 | EC40967_RS29105 or EC40967_RS18565 | -
3-methylbutanoyl-ACPmalonyl-[acyl-carrier-protein] C-acyltransferase (decarboxylating) | 3-methylbutanoyl-ACP,isovaleryl-ACP + H+ + Malonyl-[acyl-carrier protein] -> 5-methyl-3-oxo-hexanoyl-ACP + acyl carrier protein + CO2 | cytosol | 2.3.1.41 | EC40967_RS29095 and EC40967_RS29115 | -
5-methyl-3-oxo-hexanoyl-ACPNADP+ oxidoreductase | 5-methyl-3-oxo-hexanoyl-ACP + H+ + NADPH <-> 5-methyl-3-hydroxy-hexanoyl-ACP + NADP+ | cytosol | 1.1.1.100 | EC40967_RS18565 or EC40967_RS29105 | -
5-methyl-3-hydroxy-hexanoyl-ACP hydro-lyase | 5-methyl-3-hydroxy-hexanoyl-ACP -> 5-methyl-trans-hex-2-enoyl-ACP + H2O | cytosol | 4.2.1.59 | - | -
5-methyl-trans-hex-2-enoyl-ACPNAD+ oxidoreductase (A-specific) | 5-methyl-trans-hex-2-enoyl-ACP + H+ + NADH -> 5-methyl-hexanoyl-ACP + NAD+ | cytosol | 1.3.1.9 | EC40967_RS27185 | -
5-methyl-hexanoyl-ACPmalonyl-[acyl-carrier-protein] C-acyltransferase (decarboxylating) | 5-methyl-hexanoyl-ACP + H+ + Malonyl-[acyl-carrier protein] -> 7-methyl-3-oxo-octanoyl-ACP + acyl carrier protein + CO2 | cytosol | 2.3.1.41 | EC40967_RS29115 and EC40967_RS29095 | -
7-methyl-3-oxo-octanoyl-ACPNADP+ oxidoreductase | 7-methyl-3-oxo-octanoyl-ACP + H+ + NADPH <-> 7-methyl-3-hydroxy-octanoyl-ACP + NADP+ | cytosol | 1.1.1.100 | EC40967_RS29105 or EC40967_RS18565 | -
7-methyl-3-hydroxy-octanoyl-ACP hydro-lyase | 7-methyl-3-hydroxy-octanoyl-ACP -> 7-methyl-trans-oct-2-enoyl-ACP + H2O | cytosol | 4.2.1.59 | - | -
7-methyl-trans-oct-2-enoyl-ACPNAD+ oxidoreductase (A-specific) | 7-methyl-trans-oct-2-enoyl-ACP + H+ + NADH -> 7-methyl-octanoyl-ACP + NAD+ | cytosol | 1.3.1.9 | EC40967_RS27185 | -
7-methyl-octanoyl-ACPmalonyl-[acyl-carrier-protein] C-acyltransferase (decarboxylating) | 7-methyl-octanoyl-ACP + H+ + Malonyl-[acyl-carrier protein] -> 9-methyl-3-oxo-decanoyl-ACP + acyl carrier protein + CO2 | cytosol | 2.3.1.41 | EC40967_RS29095 and EC40967_RS29115 | -
9-methyl-3-oxo-decanoyl-ACPNADP+ oxidoreductase | 9-methyl-3-oxo-decanoyl-ACP + H+ + NADPH <-> 9-methyl-3-hydroxy-decanoyl-ACP + NADP+ | cytosol | 1.1.1.100 | EC40967_RS18565 or EC40967_RS29105 | -
9-methyl-3-hydroxy-decanoyl-ACP hydro-lyase | 9-methyl-3-hydroxy-decanoyl-ACP -> 9-methyl-trans-dec-2-enoyl-ACP + H2O | cytosol | 4.2.1.59 | - | -
9-methyl-trans-dec-2-enoyl-ACPNAD+ oxidoreductase (A-specific) | 9-methyl-trans-dec-2-enoyl-ACP + H+ + NADH -> 9-methyl-decanoyl-ACP + NAD+ | cytosol | 1.3.1.9 | EC40967_RS27185 | -
9-methyl-decanoyl-ACPmalonyl-[acyl-carrier-protein] C-acyltransferase (decarboxylating) | 9-methyl-decanoyl-ACP + H+ + Malonyl-[acyl-carrier protein] -> 11-methyl-3-oxo-dodecanoyl-ACP + acyl carrier protein + CO2 | cytosol | 2.3.1.41 | EC40967_RS29115 and EC40967_RS29095 | -
11-methyl-3-oxo-dodecanoyl-ACPNADP+ oxidoreductase | 11-methyl-3-oxo-dodecanoyl-ACP + H+ + NADPH <-> 11-methyl-3-hydroxy-dodecanoyl-ACP + NADP+ | cytosol | 1.1.1.100 | EC40967_RS29105 or EC40967_RS18565 | -
11-methyl-3-hydroxy-dodecanoyl-ACP hydro-lyase | 11-methyl-3-hydroxy-dodecanoyl-ACP -> 11-methyl-trans-dodec-2-enoyl-ACP + H2O | cytosol | 4.2.1.59 | - | -
11-methyl-trans-dodec-2-enoyl-ACPNAD+ oxidoreductase (A-specific) | 11-methyl-trans-dodec-2-enoyl-ACP + H+ + NADH -> 11-methyl-dodecanoyl-ACP + NAD+ | cytosol | 1.3.1.9 | EC40967_RS27185 | -
11-methyl-dodecanoyl-ACPmalonyl-[acyl-carrier-protein] C-acyltransferase (decarboxylating) | 11-methyl-dodecanoyl-ACP + H+ + Malonyl-[acyl-carrier protein] -> 13-methyl-3-oxo-tetra-decanoyl-ACP + acyl carrier protein + CO2 | cytosol | 2.3.1.41 | EC40967_RS29095 and EC40967_RS29115 | -
13-methyl-3-oxo-tetra-decanoyl-ACPNADP+ oxidoreductase | 13-methyl-3-oxo-tetra-decanoyl-ACP + H+ + NADPH <-> 13-methyl-3-hydroxy-tetra-decanoyl-ACP + NADP+ | cytosol | 1.1.1.100 | EC40967_RS29105 or EC40967_RS18565 | -
13-methyl-3-hydroxy-tetra-decanoyl-ACP hydro-lyase | 13-methyl-3-hydroxy-tetra-decanoyl-ACP -> 13-methyl-trans-tetra-dec-2-enoyl-ACP + H2O | cytosol | 4.2.1.59 | - | -
13-methyl-trans-tetra-dec-2-enoyl-ACPNAD+ oxidoreductase (A-specific) | 13-methyl-trans-tetra-dec-2-enoyl-ACP + H+ + NADH -> 13-methyl-tetra-decanoyl-ACP + NAD+ | cytosol | 1.3.1.9 | EC40967_RS27185 | -
13-methyl-tetra-decanoyl-ACPmalonyl-[acyl-carrier-protein] C-acyltransferase (decarboxylating) | 13-methyl-tetra-decanoyl-ACP + H+ + Malonyl-[acyl-carrier protein] -> 15-methyl-3-oxo-hexa-decanoyl-ACP + acyl carrier protein + CO2 | cytosol | 2.3.1.41 | EC40967_RS29115 and EC40967_RS29095 | -
15-methyl-3-oxo-hexa-decanoyl-ACPNADP+ oxidoreductase | 15-methyl-3-oxo-hexa-decanoyl-ACP + H+ + NADPH <-> 15-methyl-3-hydroxy-hexa-decanoyl-ACP + NADP+ | cytosol | 1.1.1.100 | EC40967_RS29105 or EC40967_RS18565 | -
15-methyl-3-hydroxy-hexa-decanoyl-ACP hydro-lyase | 15-methyl-3-hydroxy-hexa-decanoyl-ACP -> 15-methyl-trans-hexa-dec-2-enoyl-ACP + H2O | cytosol | 4.2.1.59 | - | -
15-methyl-trans-hexa-dec-2-enoyl-ACPNAD+ oxidoreductase (A-specific) | 15-methyl-trans-hexa-dec-2-enoyl-ACP + H+ + NADH -> 15-methyl-hexa-decanoyl-ACP + NAD+ | cytosol | 1.3.1.9 | EC40967_RS27185 | -
4-methyl-3-oxo-hexanoyl-ACPmalonyl-[acyl-carrier-protein] C-acyltransferase (decarboxylating) | 2-methylbutanoyl-ACP,2-methylbutyryl-ACP + H+ + Malonyl-[acyl-carrier protein] -> 4-methyl-3-oxo-hexanoyl-ACP + acyl carrier protein + CO2 | cytosol | 2.3.1.41 | EC40967_RS29115 and EC40967_RS29095 | -
4-methyl-3-oxo-hexanoyl-ACPNADP+ oxidoreductase | 4-methyl-3-oxo-hexanoyl-ACP + H+ + NADPH <-> 4-methyl-3-hydroxy-hexanoyl-ACP + NADP+ | cytosol | 1.1.1.100 | EC40967_RS29105 or EC40967_RS18565 | -
4-methyl-3-hydroxy-hexanoyl-ACP hydro-lyase | 4-methyl-3-hydroxy-hexanoyl-ACP -> 4-methyl-trans-hex-2-enoyl-ACP + H2O | cytosol | 4.2.1.59 | - | -
4-methyl-trans-hex-2-enoyl-ACPNAD+ oxidoreductase (A-specific) | 4-methyl-trans-hex-2-enoyl-ACP + H+ + NADH -> 4-methyl-hexanoyl-ACP + NAD+ | cytosol | 1.3.1.9 | EC40967_RS27185 | -
4-methyl-hexanoyl-ACPmalonyl-[acyl-carrier-protein] C-acyltransferase (decarboxylating) | 4-methyl-hexanoyl-ACP + H+ + Malonyl-[acyl-carrier protein] -> 6-methyl-3-oxo-octanoyl-ACP + acyl carrier protein + CO2 | cytosol | 2.3.1.41 | EC40967_RS29115 and EC40967_RS29095 | -
6-methyl-3-oxo-octanoyl-ACPNADP+ oxidoreductase | 6-methyl-3-oxo-octanoyl-ACP + H+ + NADPH <-> 6-methyl-3-hydroxy-octanoyl-ACP + NADP+ | cytosol | 1.1.1.100 | EC40967_RS18565 or EC40967_RS29105 | -
6-methyl-3-hydroxy-octanoyl-ACP hydro-lyase | 6-methyl-3-hydroxy-octanoyl-ACP -> 6-methyl-trans-oct-2-enoyl-ACP + H2O | cytosol | 4.2.1.59 | - | -
6-methyl-trans-oct-2-enoyl-ACPNAD+ oxidoreductase (A-specific) | 6-methyl-trans-oct-2-enoyl-ACP + H+ + NADH -> 6-methyl-octanoyl-ACP + NAD+ | cytosol | 1.3.1.9 | EC40967_RS27185 | -
6-methyl-octanoyl-ACPmalonyl-[acyl-carrier-protein] C-acyltransferase (decarboxylating) | 6-methyl-octanoyl-ACP + H+ + Malonyl-[acyl-carrier protein] -> 8-methyl-3-oxo-decanoyl-ACP + acyl carrier protein + CO2 | cytosol | 2.3.1.41 | EC40967_RS29115 and EC40967_RS29095 | -
8-methyl-3-oxo-decanoyl-ACPNADP+ oxidoreductase | 8-methyl-3-oxo-decanoyl-ACP + H+ + NADPH <-> 8-methyl-3-hydroxy-decanoyl-ACP + NADP+ | cytosol | 1.1.1.100 | EC40967_RS18565 or EC40967_RS29105 | -
8-methyl-3-hydroxy-decanoyl-ACP hydro-lyase | 8-methyl-3-hydroxy-decanoyl-ACP -> 8-methyl-trans-dec-2-enoyl-ACP + H2O | cytosol | 4.2.1.59 | - | -
8-methyl-trans-dec-2-enoyl-ACPNAD+ oxidoreductase (A-specific) | 8-methyl-trans-dec-2-enoyl-ACP + H+ + NADH -> 8-methyl-decanoyl-ACP + NAD+ | cytosol | 1.3.1.9 | EC40967_RS27185 | -
8-methyl-decanoyl-ACPmalonyl-[acyl-carrier-protein] C-acyltransferase (decarboxylating) | 8-methyl-decanoyl-ACP + H+ + Malonyl-[acyl-carrier protein] -> 10-methyl-3-oxo-dodecanoyl-ACP + acyl carrier protein + CO2 | cytosol | 2.3.1.41 | EC40967_RS29115 and EC40967_RS29095 | -
10-methyl-3-oxo-dodecanoyl-ACPNADP+ oxidoreductase | 10-methyl-3-oxo-dodecanoyl-ACP + H+ + NADPH <-> 10-methyl-3-hydroxy-dodecanoyl-ACP + NADP+ | cytosol | 1.1.1.100 | EC40967_RS29105 or EC40967_RS18565 | -
10-methyl-3-hydroxy-dodecanoyl-ACP hydro-lyase | 10-methyl-3-hydroxy-dodecanoyl-ACP -> 10-methyl-trans-dodec-2-enoyl-ACP + H2O | cytosol | 4.2.1.59 | - | -
10-methyl-trans-dodec-2-enoyl-ACPNAD+ oxidoreductase (A-specific) | 10-methyl-trans-dodec-2-enoyl-ACP + H+ + NADH -> 10-methyl-dodecanoyl-ACP + NAD+ | cytosol | 1.3.1.9 | EC40967_RS27185 | -
10-methyl-dodecanoyl-ACPmalonyl-[acyl-carrier-protein] C-acyltransferase (decarboxylating) | 10-methyl-dodecanoyl-ACP + H+ + Malonyl-[acyl-carrier protein] -> 12-methyl-3-oxo-tetra-decanoyl-ACP + acyl carrier protein + CO2 | cytosol | 2.3.1.41 | EC40967_RS29095 and EC40967_RS29115 | -
12-methyl-3-oxo-tetra-decanoyl-ACPNADP+ oxidoreductase | 12-methyl-3-oxo-tetra-decanoyl-ACP + H+ + NADPH <-> 12-methyl-3-hydroxy-tetra-decanoyl-ACP + NADP+ | cytosol | 1.1.1.100 | EC40967_RS18565 or EC40967_RS29105 | -
12-methyl-3-hydroxy-tetra-decanoyl-ACP hydro-lyase | 12-methyl-3-hydroxy-tetra-decanoyl-ACP -> 12-methyl-trans-tetra-dec-2-enoyl-ACP + H2O | cytosol | 4.2.1.59 | - | -
12-methyl-trans-tetra-dec-2-enoyl-ACPNAD+ oxidoreductase (A-specific) | 12-methyl-trans-tetra-dec-2-enoyl-ACP + H+ + NADH -> 12-methyl-tetra-decanoyl-ACP + NAD+ | cytosol | 1.3.1.9 | EC40967_RS27185 | -
12-methyl-tetra-decanoyl-ACPmalonyl-[acyl-carrier-protein] C-acyltransferase (decarboxylating) | 12-methyl-tetra-decanoyl-ACP + H+ + Malonyl-[acyl-carrier protein] -> 14-methyl-3-oxo-hexa-decanoyl-ACP + acyl carrier protein + CO2 | cytosol | 2.3.1.41 | EC40967_RS29115 and EC40967_RS29095 | -
14-methyl-3-oxo-hexa-decanoyl-ACPNADP+ oxidoreductase | 14-methyl-3-oxo-hexa-decanoyl-ACP + H+ + NADPH <-> 14-methyl-3-hydroxy-hexa-decanoyl-ACP + NADP+ | cytosol | 1.1.1.100 | EC40967_RS18565 or EC40967_RS29105 | -
14-methyl-3-hydroxy-hexa-decanoyl-ACP hydro-lyase | 14-methyl-3-hydroxy-hexa-decanoyl-ACP -> 14-methyl-trans-hexa-dec-2-enoyl-ACP + H2O | cytosol | 4.2.1.59 | - | -
14-methyl-trans-hexa-dec-2-enoyl-ACPNAD+ oxidoreductase (A-specific) | 14-methyl-trans-hexa-dec-2-enoyl-ACP + H+ + NADH -> 14-methyl-hexa-decanoyl-ACP + NAD+ | cytosol | 1.3.1.9 | EC40967_RS27185 | -
10-methyl-trans-undec-2-enoyl-ACPNAD+ oxidoreductase (A-specific) | 10-methyl-trans-undec-2-enoyl-ACP + H+ + NADH -> 10-methyl-undecanoyl-ACP + NAD+ | cytosol | 1.3.1.9 | EC40967_RS27185 | -
10-methyl-undecanoyl-ACPmalonyl-[acyl-carrier-protein] C-acyltransferase (decarboxylating) | 10-methyl-undecanoyl-ACP + H+ + Malonyl-[acyl-carrier protein] -> 12-methyl-3-oxo-tridecanoyl-ACP + acyl carrier protein + CO2 | cytosol | 2.3.1.41 | EC40967_RS29115 and EC40967_RS29095 | -
12-methyl-3-oxo-tridecanoyl-ACPNADP+ oxidoreductase | 12-methyl-3-oxo-tridecanoyl-ACP + H+ + NADPH <-> 12-methyl-3-hydroxy-tridecanoyl-ACP + NADP+ | cytosol | 1.1.1.100 | EC40967_RS29105 or EC40967_RS18565 | -
12-methyl-trans-tridec-2-enoyl-ACPNAD+ oxidoreductase (A-specific) | 12-methyl-trans-tridec-2-enoyl-ACP + H+ + NADH -> 12-methyl-tridecanoyl-ACP + NAD+ | cytosol | 1.3.1.9 | EC40967_RS27185 | -
12-methyl-tridecanoyl-ACPmalonyl-[acyl-carrier-protein] C-acyltransferase (decarboxylating) | 12-methyl-tridecanoyl-ACP + H+ + Malonyl-[acyl-carrier protein] -> 14-methyl-3-oxo-pentadecanoyl-ACP + acyl carrier protein + CO2 | cytosol | 2.3.1.41 | EC40967_RS29095 and EC40967_RS29115 | -
14-methyl-3-oxo-pentadecanoyl-ACPNADP+ oxidoreductase | 14-methyl-3-oxo-pentadecanoyl-ACP + H+ + NADPH <-> 14-methyl-3-hydroxy-pentadecanoyl-ACP + NADP+ | cytosol | 1.1.1.100 | EC40967_RS29105 or EC40967_RS18565 | -
14-methyl-trans-pentadec-2-enoyl-ACPNAD+ oxidoreductase (A-specific) | 14-methyl-trans-pentadec-2-enoyl-ACP + H+ + NADH -> 14-methyl-pentadecanoyl-ACP + NAD+ | cytosol | 1.3.1.9 | EC40967_RS27185 | -
4-methyl-trans-pent-2-enoyl-ACPNAD+ oxidoreductase (A-specific) | 4-methyl-trans-pent-2-enoyl-ACP + H+ + NADH -> 4-methyl-pentanoyl-ACP + NAD+ | cytosol | 1.3.1.9 | EC40967_RS27185 | -
4-methyl-pentanoyl-ACPmalonyl-[acyl-carrier-protein] C-acyltransferase (decarboxylating) | 4-methyl-pentanoyl-ACP + H+ + Malonyl-[acyl-carrier protein] -> 6-methyl-3-oxo-heptanoyl-ACP + acyl carrier protein + CO2 | cytosol | 2.3.1.41 | EC40967_RS29095 and EC40967_RS29115 | -
6-methyl-3-oxo-heptanoyl-ACPNADP+ oxidoreductase | 6-methyl-3-oxo-heptanoyl-ACP + H+ + NADPH <-> 6-methyl-3-hydroxy-heptanoyl-ACP + NADP+ | cytosol | 1.1.1.100 | EC40967_RS18565 or EC40967_RS29105 | -
6-methyl-trans-hept-2-enoyl-ACPNAD+ oxidoreductase (A-specific) | 6-methyl-trans-hept-2-enoyl-ACP + H+ + NADH -> 6-methyl-heptanoyl-ACP + NAD+ | cytosol | 1.3.1.9 | EC40967_RS27185 | -
6-methyl-heptanoyl-ACPmalonyl-[acyl-carrier-protein] C-acyltransferase (decarboxylating) | 6-methyl-heptanoyl-ACP + H+ + Malonyl-[acyl-carrier protein] -> 8-methyl-3-oxo-nonanoyl-ACP + acyl carrier protein + CO2 | cytosol | 2.3.1.41 | EC40967_RS29095 and EC40967_RS29115 | -
8-methyl-3-oxo-nonanoyl-ACPNADP+ oxidoreductase | 8-methyl-3-oxo-nonanoyl-ACP + H+ + NADPH <-> 8-methyl-3-hydroxy-nonanoyl-ACP + NADP+ | cytosol | 1.1.1.100 | EC40967_RS18565 or EC40967_RS29105 | -
8-methyl-trans-non-2-enoyl-ACPNAD+ oxidoreductase (A-specific) | 8-methyl-trans-non-2-enoyl-ACP + H+ + NADH -> 8-methyl-nonanoyl-ACP + NAD+ | cytosol | 1.3.1.9 | EC40967_RS27185 | -
8-methyl-nonanoyl-ACPmalonyl-[acyl-carrier-protein] C-acyltransferase (decarboxylating) | 8-methyl-nonanoyl-ACP + H+ + Malonyl-[acyl-carrier protein] -> 10-methyl-3-oxo-undecanoyl-ACP + acyl carrier protein + CO2 | cytosol | 2.3.1.41 | EC40967_RS29115 and EC40967_RS29095 | -
10-methyl-3-oxo-undecanoyl-ACPNADP+ oxidoreductase | 10-methyl-3-oxo-undecanoyl-ACP + H+ + NADPH <-> 10-methyl-3-hydroxy-undecanoyl-ACP + NADP+ | cytosol | 1.1.1.100 | EC40967_RS29105 or EC40967_RS18565 | -
3-hydroxyacyl-CoA dehydratase (3-hydroxyisobutyryl-CoA) | 2-Methylprop-2-enoyl-CoA + H2O -> (S)-3-Hydroxyisobutyryl-CoA | cytosol | 4.2.1.17 | EC40967_RS03550 or EC40967_RS12515 | -
3-hydroxyacyl-CoA ((R)-3-hydroxybutanoyl-CoA) | (R)-3-hydroxybutanoyl-CoA(4-) <-> crotonoyl-CoA(4-) + H2O | cytosol | 4.2.1.55 | EC40967_RS18555 | -
3-hydroxyacyl-CoA dehydratase (3-hydroxybutanoyl-CoA) | (S)-3-hydroxybutanoyl-CoA(4-) <-> crotonoyl-CoA(4-) + H2O | cytosol | 4.2.1.17 | EC40967_RS03550 or EC40967_RS12515 | -
2-Methylprop-2-enoyl-CoA (2-Methylbut-2-enoyl-CoA) | 2-methylcrotonoyl-CoA(4-) + H2O <-> (2S,3S)-3-hydroxy-2-methylbutanoyl-CoA(4-) | cytosol | 4.2.1.17 | EC40967_RS03550 or EC40967_RS12515 | -
3-hydroxyacyl-CoA dehydrogenase (2-Methylacetoacetyl-CoA) | (2S,3S)-3-hydroxy-2-methylbutanoyl-CoA(4-) + NAD+ <-> 2-methylacetoacetyl-CoA(4-) + H+ + NADH | cytosol | 1.1.1.35 | (unknown gene and (EC40967_RS03550 or EC40967_RS12515)) or (EC40967_RS12515 or EC40967_RS03550) | -
Fatty-Acid- Coenzyme A Ligase (Tetradecanoate) | ATP + CoA + tetradecanoate (n-C14:0) -> AMP + Diphosphate + Tetradecanoyl-CoA (n-C14:0CoA) | cytosol | 6.2.1.3 | WP_001295492.1 or EC40967_RS17495 or EC40967_RS08200 | -
C160 Fatty Acid Activation | ATP + CoA + Hexadecanoate (n-C16:0) -> AMP + Palmitoyl-CoA (n-C16:0CoA) + Diphosphate | cytosol | 6.2.1.3 | WP_001295492.1 or EC40967_RS17495 or EC40967_RS08200 | -
Fatty-Acid- Coenzyme A Ligase (Hexadecenoate) | ATP + CoA + Hexadecenoate (n-C16:1) <-> AMP + Hexadecenoyl-CoA (n-C16:1CoA) + Diphosphate | cytosol | - | EC40967_RS17495 or WP_001295492.1 or EC40967_RS08200 | -
C180 Fatty Acid Activation | ATP + CoA + octadecanoate (n-C18:0) -> AMP + Diphosphate + Stearoyl-CoA (n-C18:0CoA) | cytosol | 6.2.1.3 | EC40967_RS17495 or WP_001295492.1 or EC40967_RS08200 | -
C181 Fatty Acid Activation | ATP + CoA + octadecenoate (n-C18:1) -> AMP + Octadecenoyl-CoA (n-C18:1CoA) + Diphosphate | cytosol | 6.2.1.3 | EC40967_RS17495 or WP_001295492.1 or EC40967_RS08200 | -
fatty-acid--CoA ligase (ANTEISO15) | ATP + CoA + Fatty acid (Anteiso-C15:0) <-> fa4coa,Anteiso-C15:0 CoA Anteisopentadecanoyl-CoA + AMP + Diphosphate | cytosol | 6.2.1.3 | WP_001295492.1 or EC40967_RS17495 or EC40967_RS08200 | -
fatty-acid--CoA ligase (ANTEISO17) | ATP + CoA + Fatty acid (Anteiso-C17:0) <-> fa12coa,Anteiso-C17:0 CoA Anteisoheptadecanoyl-CoA + AMP + Diphosphate | cytosol | 6.2.1.3 | EC40967_RS08200 or EC40967_RS17495 or WP_001295492.1 | -
fatty-acid--CoA ligase (ISO14) | ATP + CoA + Fatty acid (Iso-C14:0) <-> AMP + fa1coa,Iso-C14:0 CoA Isotetradecanoyl-CoA + Diphosphate | cytosol | 6.2.1.3 | WP_001295492.1 or EC40967_RS17495 or EC40967_RS08200 | -
fatty-acid--CoA ligase (ISO15) | ATP + CoA + Fatty acid (Iso-C15:0) <-> AMP + fa3coa,Iso-C15:0 CoA Isopentadecanoyl-CoA + Diphosphate | cytosol | 6.2.1.3 | WP_001295492.1 or EC40967_RS17495 or EC40967_RS08200 | -
fatty-acid--CoA ligase (ISO16) | ATP + CoA + Fatty acid (iso-C16:0) <-> AMP + fa6coa,Iso-C16:0 CoA Isohexadecanoyl-CoA + Diphosphate | cytosol | 6.2.1.3 | EC40967_RS08200 or WP_001295492.1 or EC40967_RS17495 | -
fatty-acid--CoA ligase (ISO17) | ATP + CoA + Fatty acid (Iso-C17:0) <-> AMP + fa11coa, Iso-C17:0 CoA Isoheptadecanoyl-CoA + Diphosphate | cytosol | 6.2.1.3 | WP_001295492.1 or EC40967_RS17495 or EC40967_RS08200 | -
3-hydroxyacyl-CoA dehydrogenase (acetoacetyl-CoA) | Acetoacetyl-CoA + H+ + NADH <-> (S)-3-hydroxybutanoyl-CoA(4-) + NAD+ | cytosol | 1.1.1.35 | (unknown gene and (EC40967_RS12515 or EC40967_RS03550)) or (EC40967_RS03550 or EC40967_RS12515) | -
3-hydroxyacyl-CoA dehydrogenase (3-oxohexanoyl-CoA) | 3-Oxohexanoyl-CoA + H+ + NADH <-> (S)-3-Hydroxyhexanoyl-CoA + NAD+ | cytosol | 1.1.1.35 | (unknown gene and (EC40967_RS03550 or EC40967_RS12515)) or (EC40967_RS03550 or EC40967_RS12515) | -
3-hydroxyacyl-CoA dehydrogenase (3-oxooctanoyl-CoA) | 3-Oxooctanoyl-CoA + H+ + NADH <-> (S)-3-Hydroxyoctanoyl-CoA + NAD+ | cytosol | 1.1.1.35 | ((EC40967_RS12515 or EC40967_RS03550) and unknown gene) or (EC40967_RS03550 or EC40967_RS12515) | -
3-hydroxyacyl-CoA dehydratase (3-hydroxyoctanoyl-CoA) | (S)-3-Hydroxyoctanoyl-CoA <-> H2O + trans-Oct-2-enoyl-CoA | cytosol | 4.2.1.17 | EC40967_RS12515 or EC40967_RS03550 | -
3-hydroxyacyl-CoA dehydrogenase (3-oxodecanoyl-CoA) | 3-Oxodecanoyl-CoA + H+ + NADH <-> (S)-3-Hydroxydecanoyl-CoA + NAD+ | cytosol | 1.1.1.35 | ((EC40967_RS12515 or EC40967_RS03550) and unknown gene) or (EC40967_RS03550 or EC40967_RS12515) | -
3-hydroxyacyl-CoA dehydratase (3-hydroxydecanoyl-CoA) | (S)-3-Hydroxydecanoyl-CoA <-> trans-Dec-2-enoyl-CoA + H2O | cytosol | 4.2.1.17 | EC40967_RS12515 or EC40967_RS03550 | -
3-hydroxyacyl-CoA dehydrogenase (3-oxododecanoyl-CoA) | 3-Oxododecanoyl-CoA + H+ + NADH <-> (S)-3-Hydroxydodecanoyl-CoA + NAD+ | cytosol | 1.1.1.35 | (unknown gene and (EC40967_RS12515 or EC40967_RS03550)) or (EC40967_RS12515 or EC40967_RS03550) | -
3-hydroxyacyl-CoA dehydratase (3-hydroxydodecanoyl-CoA) | (S)-3-Hydroxydodecanoyl-CoA <-> trans-Dodec-2-enoyl-CoA + H2O | cytosol | 4.2.1.17 | EC40967_RS12515 or EC40967_RS03550 | -
3-hydroxyacyl-CoA dehydrogenase (3-oxotetradecanoyl-CoA) | 3-Oxotetradecanoyl-CoA + H+ + NADH <-> (S)-3-Hydroxytetradecanoyl-CoA + NAD+ | cytosol | 1.1.1.35 | ((EC40967_RS03550 or EC40967_RS12515) and unknown gene) or (EC40967_RS12515 or EC40967_RS03550) | -
3-hydroxyacyl-CoA dehydratase (3-hydroxytetradecanoyl-CoA) | (S)-3-Hydroxytetradecanoyl-CoA <-> H2O + trans-Tetradec-2-enoyl-CoA | cytosol | 4.2.1.17 | EC40967_RS12515 or EC40967_RS03550 | -
3-hydroxyacyl-CoA dehydrogenase (3-oxohexadecanoyl-CoA) | 3-oxopalmitoyl-CoA(4-) + H+ + NADH <-> (S)-3-Hydroxyhexadecanoyl-CoA + NAD+ | cytosol | 1.1.1.35 | (unknown gene and (EC40967_RS12515 or EC40967_RS03550)) or (EC40967_RS12515 or EC40967_RS03550) | -
3-hydroxyacyl-CoA dehydratase (3-hydroxyhexadecanoyl-CoA) | (S)-3-Hydroxyhexadecanoyl-CoA <-> H2O + trans-Hexadec-2-enoyl-CoA | cytosol | 4.2.1.17 | EC40967_RS12515 or EC40967_RS03550 | -
3-hydroxyadipyl-CoA dehydrogenase (NADH) | (3S)-3-Hydroxyadipyl-CoA + NAD+ -> H+ + NADH + 3-Oxoadipyl-CoA | cytosol | 1.1.1.35 | (unknown gene and (EC40967_RS03550 or EC40967_RS12515)) or (EC40967_RS12515 or EC40967_RS03550) | -
beta-ketoacyl-ACP synthase | Acetyl-ACP + H+ + Malonyl-[acyl-carrier protein] -> acyl carrier protein + Acetoacetyl-ACP + CO2 | cytosol | 2.3.1.41 | (EC40967_RS29095 and EC40967_RS29115) or EC40967_RS12425 | -
3-oxoacyl-[acyl-carrier-protein] reductase (n-C4:0) | Acetoacetyl-ACP + H+ + NADPH <-> (3R)-3-Hydroxyacyl-[acyl-carrier protein] + NADP+ | cytosol | 1.1.1.100 | EC40967_RS29105 or EC40967_RS18565 | -
3-hydroxyacyl-[acyl-carrier-protein] dehydratase (n-C4:0) | (3R)-3-Hydroxyacyl-[acyl-carrier protein] -> But-2-enoyl-[acyl-carrier protein] + H2O | cytosol | 4.2.1.59 | - | -
enoyl-[acyl-carrier-protein] reductase (NADH) (n-C4:0) | But-2-enoyl-[acyl-carrier protein] + H+ + NADH -> Butyryl-ACP (n-C4:0ACP) + NAD+ | cytosol | 1.3.1.9 | EC40967_RS27185 | -
3-oxoacyl-[acyl-carrier-protein] synthase (n-C6:0) | Butyryl-ACP (n-C4:0ACP) + H+ + Malonyl-[acyl-carrier protein] -> 3-Oxohexanoyl-[acyl-carrier protein] + acyl carrier protein + CO2 | cytosol | 2.3.1.41 | (EC40967_RS29095 and EC40967_RS29115) or EC40967_RS12425 | -
3-oxoacyl-[acyl-carrier-protein] reductase (n-C6:0) | 3-Oxohexanoyl-[acyl-carrier protein] + H+ + NADPH <-> (R)-3-Hydroxyhexanoyl-[acyl-carrier protein] + NADP+ | cytosol | 1.1.1.100 | EC40967_RS18565 or EC40967_RS29105 | -
3-hydroxyacyl-[acyl-carrier-protein] dehydratase (n-C6:0) | (R)-3-Hydroxyhexanoyl-[acyl-carrier protein] -> H2O + trans-Hex-2-enoyl-[acyl-carrier protein] | cytosol | 4.2.1.59 | - | -
enoyl-[acyl-carrier-protein] reductase (NADH) (n-C6:0) | H+ + NADH + trans-Hex-2-enoyl-[acyl-carrier protein] -> Hexanoyl-ACP (n-C6:0ACP) + NAD+ | cytosol | 1.3.1.9 | EC40967_RS27185 | -
3-oxoacyl-[acyl-carrier-protein] synthase (n-C8:0) | H+ + Hexanoyl-ACP (n-C6:0ACP) + Malonyl-[acyl-carrier protein] -> 3-Oxooctanoyl-[acyl-carrier protein] + acyl carrier protein + CO2 | cytosol | 2.3.1.41 | (EC40967_RS29095 and EC40967_RS29115) or EC40967_RS12425 | -
3-oxoacyl-[acyl-carrier-protein] reductase (n-C8:0) | 3-Oxooctanoyl-[acyl-carrier protein] + H+ + NADPH <-> (R)-3-Hydroxyoctanoyl-[acyl-carrier protein] + NADP+ | cytosol | 1.1.1.100 | EC40967_RS29105 or EC40967_RS18565 | -
3-hydroxyacyl-[acyl-carrier-protein] dehydratase (n-C8:0) | (R)-3-Hydroxyoctanoyl-[acyl-carrier protein] -> H2O + trans-Oct-2-enoyl-[acyl-carrier protein] | cytosol | 4.2.1.59 | - | -
enoyl-[acyl-carrier-protein] reductase (NADH) (n-C8:0) | H+ + NADH + trans-Oct-2-enoyl-[acyl-carrier protein] -> NAD+ + Octanoyl-ACP (n-C8:0ACP) | cytosol | 1.3.1.9 | EC40967_RS27185 | -
3-oxoacyl-[acyl-carrier-protein] synthase (n-C10:0) | H+ + Malonyl-[acyl-carrier protein] + Octanoyl-ACP (n-C8:0ACP) -> 3-Oxodecanoyl-[acyl-carrier protein] + acyl carrier protein + CO2 | cytosol | 2.3.1.41 | (EC40967_RS29095 and EC40967_RS29115) or EC40967_RS12425 | -
3-oxoacyl-[acyl-carrier-protein] reductase (n-C10:0) | 3-Oxodecanoyl-[acyl-carrier protein] + H+ + NADPH <-> (R)-3-Hydroxydecanoyl-[acyl-carrier protein] + NADP+ | cytosol | 1.1.1.100 | EC40967_RS29105 or EC40967_RS18565 | -
3-hydroxyacyl-[acyl-carrier-protein] dehydratase (n-C10:0) | (R)-3-Hydroxydecanoyl-[acyl-carrier protein] -> H2O + trans-Dec-2-enoyl-[acyl-carrier protein] | cytosol | 4.2.1.59 | - | -
enoyl-[acyl-carrier-protein] reductase (NADH) (n-C10:0) | H+ + NADH + trans-Dec-2-enoyl-[acyl-carrier protein] -> Decanoyl-ACP (n-C10:0ACP) + NAD+ | cytosol | 1.3.1.9 | EC40967_RS27185 | -
3-oxoacyl-[acyl-carrier-protein] synthase (n-C12:0) | Decanoyl-ACP (n-C10:0ACP) + H+ + Malonyl-[acyl-carrier protein] -> 3-Oxododecanoyl-[acyl-carrier protein] + acyl carrier protein + CO2 | cytosol | 2.3.1.41 | (EC40967_RS29095 and EC40967_RS29115) or EC40967_RS12425 | -
3-oxoacyl-[acyl-carrier-protein] reductase (n-C12:0) | 3-Oxododecanoyl-[acyl-carrier protein] + H+ + NADPH <-> (R)-3-Hydroxydodecanoyl-[acyl-carrier protein] + NADP+ | cytosol | 1.1.1.100 | EC40967_RS18565 or EC40967_RS29105 | -
3-hydroxyacyl-[acyl-carrier-protein] dehydratase (n-C12:0) | (R)-3-Hydroxydodecanoyl-[acyl-carrier protein] -> H2O + trans-Dodec-2-enoyl-[acyl-carrier protein] | cytosol | 4.2.1.59 | - | -
enoyl-[acyl-carrier-protein] reductase (NADH) (n-C12:0) | H+ + NADH + trans-Dodec-2-enoyl-[acyl-carrier protein] -> Dodecanoyl-ACP (n-C12:0ACP) + NAD+ | cytosol | 1.3.1.9 | EC40967_RS27185 | -
3-oxoacyl-[acyl-carrier-protein] synthase (n-C14:0) | Dodecanoyl-ACP (n-C12:0ACP) + H+ + Malonyl-[acyl-carrier protein] -> 3-Oxotetradecanoyl-[acyl-carrier protein] + acyl carrier protein + CO2 | cytosol | 2.3.1.41 | (EC40967_RS29095 and EC40967_RS29115) or EC40967_RS12425 | -
3-oxoacyl-[acyl-carrier-protein] reductase (n-C14:0) | 3-Oxotetradecanoyl-[acyl-carrier protein] + H+ + NADPH <-> (R)-3-Hydroxytetradecanoyl-[acyl-carrier protein] + NADP+ | cytosol | 1.1.1.100 | EC40967_RS18565 or EC40967_RS29105 | -
3-hydroxyacyl-[acyl-carrier-protein] dehydratase (n-C14:0) | (R)-3-Hydroxytetradecanoyl-[acyl-carrier protein] -> H2O + trans-Tetradec-2-enoyl-[acyl-carrier protein] | cytosol | 4.2.1.59 | - | -
enoyl-[acyl-carrier-protein] reductase (NADH) (n-C14:0) | H+ + NADH + trans-Tetradec-2-enoyl-[acyl-carrier protein] -> Myristoyl-ACP (n-C14:0ACP) + NAD+ | cytosol | 1.3.1.9 | EC40967_RS27185 | -
3-oxoacyl-[acyl-carrier-protein] synthase (n-C16:0) | H+ + Malonyl-[acyl-carrier protein] + Myristoyl-ACP (n-C14:0ACP) -> 3-Oxohexadecanoyl-[acyl-carrier protein] + acyl carrier protein + CO2 | cytosol | 2.3.1.41 | (EC40967_RS29115 and EC40967_RS29095) or EC40967_RS12425 | -
3-oxoacyl-[acyl-carrier-protein] reductase (n-C16:0) | 3-Oxohexadecanoyl-[acyl-carrier protein] + H+ + NADPH <-> R-3-hydroxypalmitoyl-[acyl-carrier protein] + NADP+ | cytosol | 1.1.1.100 | EC40967_RS29105 or EC40967_RS18565 | -
3-hydroxyacyl-[acyl-carrier-protein] dehydratase (n-C16:0) | R-3-hydroxypalmitoyl-[acyl-carrier protein] -> H2O + trans-Hexadec-2-enoyl-[acyl-carrier protein] | cytosol | 4.2.1.59 | - | -
enoyl-[acyl-carrier-protein] reductase (NADH) (n-C16:0) | H+ + NADH + trans-Hexadec-2-enoyl-[acyl-carrier protein] -> NAD+ + Palmitoyl-ACP (n-C16:0ACP) | cytosol | 1.3.1.9 | EC40967_RS27185 | -
3-oxoacyl-[acyl-carrier-protein] synthase (n-C18:0) | H+ + Malonyl-[acyl-carrier protein] + Palmitoyl-ACP (n-C16:0ACP) -> 3-Oxooctadecanoyl-[acyl-carrier protein] + acyl carrier protein + CO2 | cytosol | 2.3.1.41 | EC40967_RS29115 and EC40967_RS29095 | -
3-oxoacyl-[acyl-carrier-protein] reductase (n-C18:0) | 3-Oxooctadecanoyl-[acyl-carrier protein] + H+ + NADPH <-> (R)-3-Hydroxyoctadecanoyl-[acyl-carrier protein] + NADP+ | cytosol | 1.1.1.100 | EC40967_RS29105 or EC40967_RS18565 | -
3-hydroxyacyl-[acyl-carrier-protein] dehydratase (n-C18:0) | (R)-3-Hydroxyoctadecanoyl-[acyl-carrier protein] -> H2O + trans-octadec-2-enoyl-[acyl-carrier protein] | cytosol | 4.2.1.59 | - | -
enoyl-[acyl-carrier-protein] reductase (NADH) (n-C18:0) | H+ + NADH + trans-octadec-2-enoyl-[acyl-carrier protein] -> NAD+ + Octadecanoyl-ACP (n-C18:0ACP) | cytosol | 1.3.1.9 | EC40967_RS27185 | -
Palmitoyl Coenzyme A Hydrolase | docosanoylcoa + H2O <-> CoA + Behenic acid + H+ | cytosol | - | EC40967_RS25475 or EC40967_RS21880 | -
Palmitoyl Coenzyme A Hydrolase | H2O + tetracosanoyl-CoA (n-C24:0CoA) <-> CoA + H+ + lignocerate | cytosol | 3.1.2.2 | EC40967_RS25475 or EC40967_RS21880 | -
RE3237 | H2O + nervonyl coenzyme A <-> CoA + H+ + nervonate | cytosol | - | EC40967_RS25475 or EC40967_RS21880 | -
RE3238 | 11-cis-eicosenoyl-CoA + H2O <-> Eicosenoic acid + CoA + H+ | cytosol | - | EC40967_RS25475 or EC40967_RS21880 | -
RE3239 | cis-13-docosenoyl-CoA + H2O <-> CoA + docosenoic acid (C22:1) + H+ | cytosol | - | EC40967_RS21880 or EC40967_RS25475 | -